Xylene degradation - Rhizobium sp. BT03
KEGG pathway rhiz00622
Organism: Rhizobium sp. BT03 (Prokaryotes > Bacteria > Alphaproteobacteria > Rhizobium)
Derived from the reference map by orthology, which does not show that the pathway is active here.
Only part of this genome's gene assignments is listed here.
Class: Metabolism > Xenobiotics biodegradation and metabolism

## Reactions
* 4-Methylbenzyl alcohol => p-Tolualdehyde. 4-Methylbenzyl alcohol + NAD+ <=> p-Tolualdehyde + NADH + H+ (R05282, EC 1.1.1.90). Catalysed by aryl-alcohol dehydrogenase: QMO80_005865.
* 2-Methylbenzyl alcohol => 2-Methylbenzaldehyde. 2-Methylbenzyl alcohol + NAD+ <=> 2-Methylbenzaldehyde + NADH + H+ (R05348, EC 1.1.1.90). Catalysed by aryl-alcohol dehydrogenase: QMO80_005865.
* 3-Methylbenzyl alcohol => 3-Methylbenzaldehyde. 3-Methylbenzyl alcohol + NAD+ <=> 3-Methylbenzaldehyde + NADH + H+ (R05347, EC 1.1.1.90). Catalysed by aryl-alcohol dehydrogenase: QMO80_005865.
